# Cardiolipin Biosynthesis CL(18:2(9Z,12Z)/22:5(4Z,7Z,10Z,13Z,16Z)/16:1(9Z)/14:0) (SMP0658622)

Organism: Rattus norvegicus
Category: Metabolite Pathway / Metabolic
Propagated by homology from SMP0218523

## Summary
Cardiolipin (CL) is an important component of the inner mitochondrial membrane where it constitutes about 20% of the total lipid composition. It is essential for the optimal function of numerous enzymes that are involved in mitochondrial energy metabolism (Wikipedia). Cardiolipin biosynthesis occurs mainly in the mitochondria, but there also exists an alternative synthesis route for CDP-diacylglycerol that takes place in the endoplasmic reticulum. This second route may supplement this pathway. All membrane-localized enzymes are coloured dark green in the image. First, dihydroxyacetone phosphate (or glycerone phosphate) from glycolysis is used by the cytosolic enzyme glycerol-3-phosphate dehydrogenase [NAD(+)] to synthesize sn-glycerol 3-phosphate. Second, the mitochondrial outer membrane enzyme glycerol-3-phosphate acyltransferase esterifies an acyl-group to the sn-1 position of sn-glycerol 3-phosphate to form 1-acyl-sn-glycerol 3-phosphate (lysophosphatidic acid or LPA). Third, the enzyme 1-acyl-sn-glycerol-3-phosphate acyltransferase converts LPA into phosphatidic acid (PA or 1,2-diacyl-sn-glycerol 3-phosphate) by esterifying an acyl-group to the sn-2 position of the glycerol backbone. PA is then transferred to the inner mitochondrial membrane to continue cardiolipin synthesis. Fourth, magnesium-dependent phosphatidate cytidylyltransferase catalyzes the conversion of PA into CDP-diacylglycerol. Fifth, CDP-diacylglycerol--glycerol-3-phosphate 3-phosphatidyltransferase synthesizes phosphatidylglycerophosphate (PGP). Sixth, phosphatidylglycerophosphatase and protein-tyrosine phosphatase dephosphorylates PGP to form phosphatidylglycerol (PG). Last, cardiolipin synthase catalyzes the synthesis of cardiolipin by transferring a phosphatidyl group from a second CDP-diacylglycerol to PG. It requires a divalent metal cation cofactor.

## References
PMID 15057822, PMID 22673903, PMID 15489334, PMID 15632090